N-acetyl-D-galactosamine degradation in an organism or community that the file does not name
Subsystem of GCA_030284685.1 (dienerlab/2026_strain_course), a genome-scale metabolic model of an organism or community that the file does not name. It holds 3 reactions and 2 genes.

1. N-Acetyl-D-glucosamine-6-phosphate amidohydrolase (rxn01484_c0), EC 3.5.1.25
   H2O + N-Acetyl-D-glucosamine 6-phosphate → Acetate + D-Glucosamine phosphate  (cytosol)
   Genes: JASUZV010000006_1_92

2. N-Acetyl-D-galactosamine 6-phosphate amidohydrolase (rxn03504_c0), EC 3.5.1.25
   H2O + N-Acetyl-D-galactosamine 6-phosphate ⇌ Acetate + D-Galactosamine 6-phosphate  (cytosol)
   Genes: JASUZV010000006_1_92

3. ATP:D-tagatose-6-phosphate 1-phosphotransferase (rxn02314_c0), EC 2.7.1.11
   ATP + D-Tagatose 6-phosphate → H+ + ADP + D-Tagatose 1,6-biphosphate  (cytosol)
   Genes: JASUZV010000012_1_24